Purine metabolism in an organism or community that the file does not name
Subsystem of model (chan-csu/OptForce_Bdoh), a genome-scale metabolic model of an organism or community that the file does not name. It holds 6 reactions and 4 genes.
The model file names no subsystems; reactions are grouped by the subsystem or pathway that their identifiers have in BiGG, VMH, KEGG or MetaCyc, so a group may be only a fragment of its pathway.

- ATP => PPi + cAMP. ATP pyrophosphate-lyase (cyclizing), encoded by CLAU_2321.
- H2O + ATP => H+ + Phosphate + ADP. ATP phosphohydrolase (protein-secreting), no gene assigned.
- PPi + AICAR => PRPP + 5-Amino-4-imidazolecarboxyamide. 1-(5'-Phosphoribosyl)-5-amino-4-imidazolecarboxamide:pyrophosphate, encoded by CLAU_1232.
- NH3 + ATP + XMP => 2 H+ + PPi + AMP + GMP. Xanthosine-5'-phosphate:ammonia ligase (AMP-forming), encoded by CLAU_1529.
- 2',3'-Cyclic AMP => 3'-AMP. 2',3'-Cyclic AMP 3'-nucleotidohydrolase, encoded by CLAU_3328.
- 2',3'-Cyclic GMP => Gp. 2',3'-Cyclic GMP 3'-nucleotidohydrolase, encoded by CLAU_3328.